Cardiolipin Biosynthesis CL(10:0/a-15:0/16:0/a-25:0) (SMP0179607)

Organism: Homo sapiens
Category: Metabolite Pathway / Metabolic

Summary:
Cardiolipin (CL) is an important component of the inner mitochondrial membrane where it constitutes about 20% of the total lipid composition. It is essential for the optimal function of numerous enzymes that are involved in mitochondrial energy metabolism (Wikipedia). Cardiolipin biosynthesis occurs mainly in the mitochondria, but there also exists an alternative synthesis route for CDP-diacylglycerol that takes place in the endoplasmic reticulum. This second route may supplement this pathway. All membrane-localized enzymes are coloured dark green in the image. First, dihydroxyacetone phosphate (or glycerone phosphate) from glycolysis is used by the cytosolic enzyme glycerol-3-phosphate dehydrogenase [NAD(+)] to synthesize sn-glycerol 3-phosphate. Second, the mitochondrial outer membrane enzyme glycerol-3-phosphate acyltransferase esterifies an acyl-group to the sn-1 position of sn-glycerol 3-phosphate to form 1-acyl-sn-glycerol 3-phosphate (lysophosphatidic acid or LPA). Third, the enzyme 1-acyl-sn-glycerol-3-phosphate acyltransferase converts LPA into phosphatidic acid (PA or 1,2-diacyl-sn-glycerol 3-phosphate) by esterifying an acyl-group to the sn-2 position of the glycerol backbone. PA is then transferred to the inner mitochondrial membrane to continue cardiolipin synthesis. Fourth, magnesium-dependent phosphatidate cytidylyltransferase catalyzes the conversion of PA into CDP-diacylglycerol. Fifth, CDP-diacylglycerol--glycerol-3-phosphate 3-phosphatidyltransferase synthesizes phosphatidylglycerophosphate (PGP). Sixth, phosphatidylglycerophosphatase and protein-tyrosine phosphatase dephosphorylates PGP to form phosphatidylglycerol (PG). Last, cardiolipin synthase catalyzes the synthesis of cardiolipin by transferring a phosphatidyl group from a second CDP-diacylglycerol to PG. It requires a divalent metal cation cofactor.

References:
PMID 16678169, PMID 21173190, PMID 22409430, PMID 16460752, PMID 24549054, PMID 7772607, PMID 14702039, PMID 17974005